Pathway: Microbial metabolism in diverse environments - Acetobacter pasteurianus IFO 3283-32 (part 2 of 2)
KEGG pathway apz01120
Organism: Acetobacter pasteurianus IFO 3283-32 (Prokaryotes > Bacteria > Alphaproteobacteria > Acetobacter)
Projected from a reference pathway through KEGG orthologs, so not all of it need apply to this organism.

Further reactions
  Hydroxymethylbilane <=> Uroporphyrinogen III. Hydroxymethylbilane <=> Uroporphyrinogen III + H2O (R03165, EC 4.2.1.75). Catalysed by uroporphyrinogen-III synthase: APA32_07980.
  Uroporphyrinogen III <=> Precorrin 2. 2 S-Adenosyl-L-methionine + Uroporphyrinogen III <=> 2 S-Adenosyl-L-homocysteine + Precorrin 2 (R03194, EC 2.1.1.107). Catalysed by uroporphyrin-III C-methyltransferase / precorrin-2 dehydrogenase / sirohydrochlorin ferrochelatase: APA32_21940.
  Precorrin 2 <=> Sirohydrochlorin. Precorrin 2 + NAD+ <=> Sirohydrochlorin + NADH + H+ (R03947, EC 1.3.1.76). Catalysed by uroporphyrin-III C-methyltransferase / precorrin-2 dehydrogenase / sirohydrochlorin ferrochelatase: APA32_21940.
  Isocitrate <=> 2-Oxoglutarate. Isocitrate + NAD+ <=> 2-Oxoglutarate + CO2 + NADH + H+ (R00709, EC 1.1.1.41). Catalysed by isocitrate dehydrogenase (NAD+): APA32_10420.
  3-Phospho-D-glycerate <=> 3-Phosphonooxypyruvate. 3-Phospho-D-glycerate + NAD+ <=> 3-Phosphonooxypyruvate + NADH + H+ (R01513, EC 1.1.1.95). Catalysed by D-3-phosphoglycerate dehydrogenase / 2-oxoglutarate reductase: APA32_11910.
  D-Ribose 5-phosphate <=> 5-Phospho-alpha-D-ribose 1-diphosphate. ATP + D-Ribose 5-phosphate <=> AMP + 5-Phospho-alpha-D-ribose 1-diphosphate (R01049, EC 2.7.6.1). Catalysed by ribose-phosphate pyrophosphokinase: APA32_04120.
  Delta1-Piperideine-2-carboxylate <=> L-Pipecolate. L-Pipecolate + NAD+ <=> Delta1-Piperideine-2-carboxylate + NADH + H+ (R02201, EC 1.5.1.1). Catalysed by 1-piperideine-2-carboxylate/1-pyrroline-2-carboxylate reductase [NAD(P)H]: APA32_08140.
  L-Serine <=> O-Acetyl-L-serine. L-Serine + Acetyl-CoA <=> O-Acetyl-L-serine + CoA (R00586, EC 2.3.1.30). Catalysed by serine O-acetyltransferase: APA32_17720.
  Hydrogen sulfide + O-Acetyl-L-serine <=> Acetate + L-Cysteine. O-Acetyl-L-serine + Hydrogen sulfide <=> L-Cysteine + Acetate (R00897, EC 2.5.1.47). Catalysed by cysteine synthase: APA32_07480, APA32_22700.
  L-Serine <=> 5,10-Methylenetetrahydromethanopterin. L-Serine + 5,6,7,8-Tetrahydromethanopterin <=> 5,10-Methylenetetrahydromethanopterin + Glycine + H2O (R09099, EC 2.1.2.1). Catalysed by glycine hydroxymethyltransferase: APA32_19360.
  2-Phospho-D-glycerate <=> 3-Phospho-D-glycerate (R01518, EC 5.4.2.12). Catalysed by 2,3-bisphosphoglycerate-independent phosphoglycerate mutase: APA32_09840.
  alpha-D-Glucose 6-phosphate <=> beta-D-Fructose 6-phosphate (R02740, EC 5.3.1.9). Catalysed by transaldolase / glucose-6-phosphate isomerase: APA32_23120.
  Formate <=> CO2. Formate + NAD+ <=> H+ + CO2 + NADH (R00519, EC 1.17.1.9). Catalysed by formate dehydrogenase major subunit: APA32_14860; formate dehydrogenase iron-sulfur subunit: APA32_14850; formate dehydrogenase subunit gamma: APA32_14840.
  Methylamine <=> Formaldehyde. Methylamine + H2O + 2 Amicyanin <=> Formaldehyde + Ammonia + 2 Reduced amicyanin + 2 H+ (R00606, EC 1.4.9.1). Catalysed by methylamine dehydrogenase light chain: APA32_04570; methylamine dehydrogenase heavy chain: APA32_04540.
  S-(Hydroxymethyl)glutathione <=> S-Formylglutathione. S-(Hydroxymethyl)glutathione + NAD+ <=> S-Formylglutathione + NADH + H+ (R06983, EC 1.1.1.284). Catalysed by S-(hydroxymethyl)glutathione dehydrogenase / alcohol dehydrogenase: APA32_12700.
  S-Formylglutathione <=> Formate. S-Formylglutathione + H2O <=> Formate + Glutathione (R00527, EC 3.1.2.12). Catalysed by S-formylglutathione hydrolase: APA32_10150.
  D-Gluconic acid <=> 6-Phospho-D-gluconate. ATP + D-Gluconic acid <=> ADP + 6-Phospho-D-gluconate (R01737, EC 2.7.1.12). Catalysed by gluconokinase: APA32_23170.
  L-Aspartate 4-semialdehyde <=> (2S,4S)-4-Hydroxy-2,3,4,5-tetrahydrodipicolinate. L-Aspartate 4-semialdehyde + Pyruvate <=> (2S,4S)-4-Hydroxy-2,3,4,5-tetrahydrodipicolinate + H2O (R10147, EC 4.3.3.7). Catalysed by 4-hydroxy-tetrahydrodipicolinate synthase: APA32_11860.
  Xanthine <=> Urate. Xanthine + NAD+ + H2O <=> Urate + NADH + H+ (R02103, EC 1.17.1.4). Catalysed by xanthine dehydrogenase small subunit: xdhA (APA32_12900); xanthine dehydrogenase large subunit: xdhB (APA32_12890).
  5-Hydroxyisourate <=> 5-Hydroxy-2-oxo-4-ureido-2,5-dihydro-1H-imidazole-5-carboxylate. 5-Hydroxyisourate + H2O <=> 5-Hydroxy-2-oxo-4-ureido-2,5-dihydro-1H-imidazole-5-carboxylate (R06601, EC 3.5.2.17). Catalysed by 5-hydroxyisourate hydrolase: APA32_12920.
  (S)-Allantoin <=> Allantoate. (S)-Allantoin + H2O <=> Allantoate (R02425, EC 3.5.2.5). Catalysed by allantoinase: APA32_12940.
  Urea <=> HCO3- + Ammonia. Urea + 2 H2O <=> HCO3- + 2 Ammonia (R13420, EC 3.5.1.5). Catalysed by urease subunit alpha: APA32_23440; urease subunit beta: APA32_23450; urease subunit gamma: APA32_23460.
  Ammonia <=> L-Glutamine. ATP + L-Glutamate + Ammonia <=> ADP + Orthophosphate + L-Glutamine (R00253, EC 6.3.1.2). Catalysed by glutamine synthetase: APA32_06310.
  Allantoate <=> (S)-Ureidoglycine. Allantoate + H2O <=> (S)-Ureidoglycine + Ammonia + CO2 (R02423, EC 3.5.3.9). Catalysed by allantoate deiminase: APA32_12830.
  Urate <=> 5-Hydroxyisourate. Urate + NADH + H+ + Oxygen <=> 5-Hydroxyisourate + NAD+ + H2O (R09514, EC 1.14.13.113). Catalysed by FAD-dependent urate hydroxylase: APA32_12950.
  3'-Phosphoadenylyl sulfate <=> Adenylyl sulfate. 3'-Phosphoadenylyl sulfate + H2O <=> Adenylyl sulfate + Orthophosphate (R00508, EC 3.1.3.7). Catalysed by 3'(2'), 5'-bisphosphate nucleotidase: APA32_07200.
  O-Succinyl-L-homoserine + Hydrogen sulfide <=> L-Homocysteine + Succinate (R01288, EC 2.5.1.-). Catalysed by O-succinylhomoserine sulfhydrylase: APA32_18390.
  Hydrogen sulfide <=> Polysulfide. n Hydrogen sulfide + n Quinone <=> Polysulfide + n Hydroquinone (R10152, EC 1.8.5.4). Catalysed by sulfide:quinone oxidoreductase: APA32_18520.
  Thiosulfate <=> Sulfite. Thiosulfate + Cyanide ion <=> Sulfite + Thiocyanate (R01931, EC 2.8.1.1). Catalysed by thiosulfate/3-mercaptopyruvate sulfurtransferase: APA32_03780, APA32_11940.
  D-Glucose 1-phosphate <=> UDP-glucose. UTP + D-Glucose 1-phosphate <=> Diphosphate + UDP-glucose (R00289, EC 2.7.7.9). Catalysed by UTP--glucose-1-phosphate uridylyltransferase: APA32_11170.
  UDP-glucose <=> UDP-glucuronate. UDP-glucose + H2O + 2 NAD+ <=> UDP-glucuronate + 2 NADH + 2 H+ (R00286, EC 1.1.1.22). Catalysed by UDPglucose 6-dehydrogenase: APA32_17690.
  O-Phospho-L-serine <=> L-Serine. O-Phospho-L-serine + H2O <=> L-Serine + Orthophosphate (R00582, EC 3.1.3.3). Catalysed by phosphoserine phosphatase: APA32_19290.
  (R)-Lactate <=> Pyruvate. (R)-Lactate + NAD+ <=> Pyruvate + NADH + H+ (R00704, EC 1.1.1.28). Catalysed by D-lactate dehydrogenase (quinone): APA32_20440.
  Ethanol <=> Acetaldehyde. Ethanol + NADP+ <=> Acetaldehyde + NADPH + H+ (R00746, EC 1.1.1.2). Catalysed by alcohol dehydrogenase (NADP+): APA32_15620.
  Ethanol <=> Acetaldehyde. Ethanol + NAD+ <=> Acetaldehyde + NADH + H+ (R00754, EC 1.1.1.1). Catalysed by S-(hydroxymethyl)glutathione dehydrogenase / alcohol dehydrogenase: APA32_12700; alcohol dehydrogenase, propanol-preferring: APA32_00250, APA32_08590.
  D-Fructose 1-phosphate <=> Glycerone phosphate. D-Fructose 1-phosphate <=> Glycerone phosphate + D-Glyceraldehyde (R02568, EC 4.1.2.13). Catalysed by fructose-bisphosphate aldolase, class I: APA32_02600.
  D-Glucono-1,5-lactone <=> D-Gluconic acid. D-Glucono-1,5-lactone + H2O <=> D-Gluconic acid (R01519, EC 3.1.1.17). Catalysed by gluconolactonase: APA32_06170.
  D-Glucose 1-phosphate <=> alpha-D-Glucose 6-phosphate (R00959, EC 5.4.2.2). Catalysed by phosphoglucomutase: APA32_15810.
  Pyridoxamine <=> Pyridoxal. Pyridoxamine + H2O + Oxygen <=> Pyridoxal + Ammonia + Hydrogen peroxide (R01710, EC 1.4.3.5). Catalysed by pyridoxamine 5'-phosphate oxidase: APA32_11510.
  Pyridoxine <=> Pyridoxal. Pyridoxine + Oxygen <=> Pyridoxal + Hydrogen peroxide (R01711, EC 1.4.3.5). Catalysed by pyridoxamine 5'-phosphate oxidase: APA32_11510.
  L-Homoserine <=> O-Phospho-L-homoserine. ATP + L-Homoserine <=> ADP + O-Phospho-L-homoserine (R01771, EC 2.7.1.39). Catalysed by homoserine kinase type II: APA32_19760.
  O-Phospho-L-homoserine <=> L-Threonine. O-Phospho-L-homoserine + H2O <=> L-Threonine + Orthophosphate (R01466, EC 4.2.3.1). Catalysed by threonine synthase: APA32_16770.
  L-Threonine <=> Glycine. L-Threonine <=> Glycine + Acetaldehyde (R00751, EC 4.1.2.48). Catalysed by threonine aldolase: APA32_03700.
  L-Homoserine <=> L-Aspartate 4-semialdehyde. L-Homoserine + NAD+ <=> L-Aspartate 4-semialdehyde + NADH + H+ (R01773, EC 1.1.1.3). Catalysed by homoserine dehydrogenase: APA32_21340.
  L-Homoserine <=> L-Aspartate 4-semialdehyde. L-Homoserine + NADP+ <=> L-Aspartate 4-semialdehyde + NADPH + H+ (R01775, EC 1.1.1.3). Catalysed by homoserine dehydrogenase: APA32_21340.
  L-Homoserine <=> O-Succinyl-L-homoserine. Succinyl-CoA + L-Homoserine <=> CoA + O-Succinyl-L-homoserine (R01777, EC 2.3.1.46). Catalysed by homoserine O-acetyltransferase/O-succinyltransferase: APA32_06370.
  (S)-Lactaldehyde <=> (S)-Lactate. (S)-Lactaldehyde + NAD+ + H2O <=> (S)-Lactate + NADH + H+ (R01446, EC 1.2.1.22). Catalysed by lactaldehyde dehydrogenase / glycolaldehyde dehydrogenase: APA32_04640.
  D-Mannonate <=> D-Fructuronate. D-Mannonate + NAD+ <=> D-Fructuronate + NADH + H+ (R02454, EC 1.1.1.57). Catalysed by fructuronate reductase: APA32_40070.
  epsilon-Caprolactone <=> 6-Hydroxyhexanoic acid. epsilon-Caprolactone + H2O <=> 6-Hydroxyhexanoic acid (R03751, EC 3.1.1.17). Catalysed by gluconolactonase: APA32_06170.
  N-Succinyl-LL-2,6-diaminoheptanedioate <=> LL-2,6-Diaminoheptanedioate. N-Succinyl-LL-2,6-diaminoheptanedioate + H2O <=> Succinate + LL-2,6-Diaminoheptanedioate (R02734, EC 3.5.1.18). Catalysed by succinyl-diaminopimelate desuccinylase: APA32_06700.
  LL-2,6-Diaminoheptanedioate <=> meso-2,6-Diaminoheptanedioate (R02735, EC 5.1.1.7). Catalysed by diaminopimelate epimerase: APA32_24660.
  meso-2,6-Diaminoheptanedioate <=> L-Lysine. meso-2,6-Diaminoheptanedioate <=> L-Lysine + CO2 (R00451, EC 4.1.1.20). Catalysed by diaminopimelate decarboxylase: APA32_08630.
  4-Hydroxyphenylglyoxylate <=> 4-Hydroxybenzaldehyde. 4-Hydroxyphenylglyoxylate <=> 4-Hydroxybenzaldehyde + CO2 (R02672, EC 4.1.1.7). Catalysed by benzoylformate decarboxylase: APA32_03830.
  O-Phospho-L-serine <=> 3-Phosphonooxypyruvate. O-Phospho-L-serine + 2-Oxoglutarate <=> 3-Phosphonooxypyruvate + L-Glutamate (R04173, EC 2.6.1.52). Catalysed by phosphoserine aminotransferase: APA32_00230.
  2,3,4,5-Tetrahydrodipicolinate <=> (2S,4S)-4-Hydroxy-2,3,4,5-tetrahydrodipicolinate. 2,3,4,5-Tetrahydrodipicolinate + NAD+ + H2O <=> (2S,4S)-4-Hydroxy-2,3,4,5-tetrahydrodipicolinate + NADH + H+ (R04198, EC 1.17.1.8). Catalysed by 4-hydroxy-tetrahydrodipicolinate reductase: APA32_02920.
  2,3,4,5-Tetrahydrodipicolinate <=> (2S,4S)-4-Hydroxy-2,3,4,5-tetrahydrodipicolinate. 2,3,4,5-Tetrahydrodipicolinate + NADP+ + H2O <=> (2S,4S)-4-Hydroxy-2,3,4,5-tetrahydrodipicolinate + NADPH + H+ (R04199, EC 1.17.1.8). Catalysed by 4-hydroxy-tetrahydrodipicolinate reductase: APA32_02920.
  Protoanemonin <=> cis-Acetylacrylate. Protoanemonin + H2O <=> cis-Acetylacrylate (R05510, EC 3.1.1.45). Catalysed by carboxymethylenebutenolidase: APA32_17850.
  2,3,4,5-Tetrahydrodipicolinate <=> N-Succinyl-2-L-amino-6-oxoheptanedioate. Succinyl-CoA + 2,3,4,5-Tetrahydrodipicolinate + H2O <=> CoA + N-Succinyl-2-L-amino-6-oxoheptanedioate (R04365, EC 2.3.1.117). Catalysed by 2,3,4,5-tetrahydropyridine-2,6-dicarboxylate N-succinyltransferase: APA32_06690.
  N-Succinyl-LL-2,6-diaminoheptanedioate <=> N-Succinyl-2-L-amino-6-oxoheptanedioate. N-Succinyl-LL-2,6-diaminoheptanedioate + 2-Oxoglutarate <=> N-Succinyl-2-L-amino-6-oxoheptanedioate + L-Glutamate (R04475, EC 2.6.1.17). Catalysed by acetylornithine/N-succinyldiaminopimelate aminotransferase: APA32_07300; N-succinyldiaminopimelate aminotransferase: APA32_06290.
  cis-4-Carboxymethylenebut-2-en-4-olide <=> 2-Maleylacetate. cis-4-Carboxymethylenebut-2-en-4-olide + H2O <=> 2-Maleylacetate (R03893, EC 3.1.1.45). Catalysed by carboxymethylenebutenolidase: APA32_17850.
  Ethanol <=> Acetaldehyde. Ethanol + 2 Ferricytochrome c <=> 2 Ferrocytochrome c + Acetaldehyde + 2 H+ (R05198, EC 1.1.2.8). Catalysed by alcohol dehydrogenase (cytochrome c): APA32_22100.
  2-Chloroethanol <=> Chloroacetaldehyde. 2-Chloroethanol + 2 Ferricytochrome c <=> Chloroacetaldehyde + 2 Ferrocytochrome c + 2 H+ (R05285, EC 1.1.2.8). Catalysed by alcohol dehydrogenase (cytochrome c): APA32_22100.
  Chloroacetaldehyde <=> Chloroacetic acid. Chloroacetaldehyde + NAD+ + H2O <=> Chloroacetic acid + NADH + H+ (R05286, EC 1.2.1.3). Catalysed by aldehyde dehydrogenase (NAD+): APA32_20430.
  trans-3-Chloro-2-propene-1-ol <=> trans-3-Chloroallyl aldehyde. trans-3-Chloro-2-propene-1-ol + NAD+ <=> trans-3-Chloroallyl aldehyde + NADH + H+ (R05233, EC 1.1.1.1). Catalysed by S-(hydroxymethyl)glutathione dehydrogenase / alcohol dehydrogenase: APA32_12700; alcohol dehydrogenase, propanol-preferring: APA32_00250, APA32_08590.
  trans-3-Chloroallyl aldehyde <=> trans-3-Chloroacrylic acid. trans-3-Chloroallyl aldehyde + H2O <=> trans-3-Chloroacrylic acid + 2 H+ (R05237, EC 1.2.1.3). Catalysed by aldehyde dehydrogenase (NAD+): APA32_20430.
  cis-3-Chloro-2-propene-1-ol <=> cis-3-Chloroallyl aldehyde. cis-3-Chloro-2-propene-1-ol + NAD+ <=> cis-3-Chloroallyl aldehyde + NADH + H+ (R05234, EC 1.1.1.1). Catalysed by S-(hydroxymethyl)glutathione dehydrogenase / alcohol dehydrogenase: APA32_12700; alcohol dehydrogenase, propanol-preferring: APA32_00250, APA32_08590.
  cis-3-Chloroallyl aldehyde <=> cis-3-Chloroacrylic acid. cis-3-Chloroallyl aldehyde + H2O <=> cis-3-Chloroacrylic acid + 2 H+ (R05238, EC 1.2.1.3). Catalysed by aldehyde dehydrogenase (NAD+): APA32_20430.
  Phenylacetaldehyde <=> Phenylacetic acid. Phenylacetaldehyde + NAD+ + H2O <=> Phenylacetic acid + NADH + H+ (R02536, EC 1.2.1.39). Catalysed by phenylacetaldehyde dehydrogenase: APA32_22090.
  Lactoyl-CoA <=> (S)-Lactate. Lactoyl-CoA + Acetate <=> (S)-Lactate + Acetyl-CoA (R05508, EC 2.8.3.1). Catalysed by propionate CoA-transferase: APA32_05650.
  cis-2-Chloro-4-carboxymethylenebut-2-en-1,4-olide <=> 2-Chloromaleylacetate. cis-2-Chloro-4-carboxymethylenebut-2-en-1,4-olide + H2O <=> 2-Chloromaleylacetate (R05511, EC 3.1.1.45). Catalysed by carboxymethylenebutenolidase: APA32_17850.
  trans-4-Carboxymethylenebut-2-en-4-olide <=> 2-Maleylacetate. trans-4-Carboxymethylenebut-2-en-4-olide + H2O <=> 2-Maleylacetate (R06838, EC 3.1.1.45). Catalysed by carboxymethylenebutenolidase: APA32_17850.
  Urea-1-carboxylate <=> CO2. Urea-1-carboxylate + H2O <=> 2 CO2 + 2 Ammonia (R00005, EC 3.5.1.54). Catalysed by allophanate hydrolase: APA32_14000.
  2,5-Dichloro-carboxymethylenebut-2-en-4-olide <=> 2,5-Dichloro-4-oxohex-2-enedioate. 2,5-Dichloro-carboxymethylenebut-2-en-4-olide + H2O <=> 2,5-Dichloro-4-oxohex-2-enedioate (R06835, EC 3.1.1.45). Catalysed by carboxymethylenebutenolidase: APA32_17850.
  1-Hydroxymethylnaphthalene <=> 1-Naphthaldehyde. 1-Hydroxymethylnaphthalene + NAD+ <=> 1-Naphthaldehyde + NADH + H+ (R06917, EC 1.1.1.1). Catalysed by S-(hydroxymethyl)glutathione dehydrogenase / alcohol dehydrogenase: APA32_12700; alcohol dehydrogenase, propanol-preferring: APA32_00250, APA32_08590.
  (2-Naphthyl)methanol <=> 2-Naphthaldehyde. (2-Naphthyl)methanol + NAD+ <=> 2-Naphthaldehyde + NADH + H+ (R06927, EC 1.1.1.1). Catalysed by S-(hydroxymethyl)glutathione dehydrogenase / alcohol dehydrogenase: APA32_12700; alcohol dehydrogenase, propanol-preferring: APA32_00250, APA32_08590.
  Phenylacetonitrile <=> Phenylacetic acid. Phenylacetonitrile + 2 H2O <=> Phenylacetic acid + Ammonia (R07855, EC 3.5.5.1). Catalysed by nitrilase: APA32_41660.
  alpha-Oxo-benzeneacetic acid <=> Benzaldehyde. alpha-Oxo-benzeneacetic acid <=> Benzaldehyde + CO2 (R01764, EC 4.1.1.7). Catalysed by benzoylformate decarboxylase: APA32_03830.
  3-Hydroxy-5-oxohexanoate <=> 3-Hydroxy-5-oxohexanoyl-CoA. 3-Hydroxy-5-oxohexanoate + Acetyl-CoA <=> 3-Hydroxy-5-oxohexanoyl-CoA + Acetate (R07832, EC 2.8.3.8). Catalysed by acetate CoA/acetoacetate CoA-transferase beta subunit: APA32_05690.
  Benzonitrile <=> Benzoate. Benzonitrile + 2 H2O <=> Benzoate + Ammonia (R05591, EC 3.5.5.1). Catalysed by nitrilase: APA32_41660.
  Trinitrotoluene <=> 4-Hydroxylamino-2,6-dinitrotoluene. Trinitrotoluene + 2 NADPH + 2 H+ <=> 4-Hydroxylamino-2,6-dinitrotoluene + 2 NADP+ + H2O (R08014, EC 1.-.-.-). Catalysed by nitroreductase / dihydropteridine reductase: APA32_08130; N-ethylmaleimide reductase: APA32_13160, APA32_41900.
  Trinitrotoluene <=> 4-Hydroxylamino-2,6-dinitrotoluene. Trinitrotoluene + 2 NADH + 2 H+ <=> 4-Hydroxylamino-2,6-dinitrotoluene + 2 NAD+ + H2O (R08017, EC 1.-.-.-). Catalysed by nitroreductase / dihydropteridine reductase: APA32_08130; N-ethylmaleimide reductase: APA32_13160, APA32_41900.
  Trinitrotoluene <=> 2-Hydroxylamino-4,6-dinitrotoluene. Trinitrotoluene + 2 NADH + 2 H+ <=> 2-Hydroxylamino-4,6-dinitrotoluene + 2 NAD+ + H2O (R08042, EC 1.-.-.-). Catalysed by nitroreductase / dihydropteridine reductase: APA32_08130; N-ethylmaleimide reductase: APA32_13160, APA32_41900.
  5-Fluoromuconolactone <=> 2-Maleylacetate. 5-Fluoromuconolactone + H2O <=> 2-Maleylacetate + Hydrofluoric acid (R08120, EC 3.1.1.45). Catalysed by carboxymethylenebutenolidase: APA32_17850.
  4-Fluoromuconolactone <=> 2-Maleylacetate. 4-Fluoromuconolactone + H2O <=> 2-Maleylacetate + Hydrofluoric acid (R08121, EC 3.1.1.45). Catalysed by carboxymethylenebutenolidase: APA32_17850.
  2,3,5-Trichlorodienelactone <=> 2,3,5-Trichloromaleylacetate. 2,3,5-Trichlorodienelactone + H2O <=> 2,3,5-Trichloromaleylacetate (R09136, EC 3.1.1.45). Catalysed by carboxymethylenebutenolidase: APA32_17850.
  3-Chloro-2-methyldienelactone <=> 3-Chloro-2-methylmaleylacetate. 3-Chloro-2-methyldienelactone + H2O <=> 3-Chloro-2-methylmaleylacetate (R09220, EC 3.1.1.45). Catalysed by carboxymethylenebutenolidase: APA32_17850.
  2-Chloro-5-methyl-cis-dienelactone <=> 2-Chloro-5-methylmaleylacetate. 2-Chloro-5-methyl-cis-dienelactone + H2O <=> 2-Chloro-5-methylmaleylacetate (R09222, EC 3.1.1.45). Catalysed by carboxymethylenebutenolidase: APA32_17850.
  Ethanol <=> Acetaldehyde. Ethanol + Ubiquinone <=> Acetaldehyde + Ubiquinol (R09479, EC 1.1.5.5). Catalysed by alcohol dehydrogenase (quinone), dehydrogenase subunit: APA32_00870; alcohol dehydrogenase (quinone), cytochrome c subunit: APA32_00860.
  Methanesulfonic acid <=> Sulfite. Methanesulfonic acid + Reduced FMN + Oxygen <=> FMN + Sulfite + H2O + Formaldehyde (R10206, EC 1.14.14.34, 1.14.14.5). Catalysed by alkanesulfonate monooxygenase: APA32_14160.
  Oxamate <=> Ammonia + Oxalate. Oxamate + H2O <=> Oxalate + Ammonia (R11617, EC 3.5.1.126). Catalysed by oxamate amidohydrolase: APA32_12980.
  Guanidine <=> Carboxyguanidine. ATP + Guanidine + HCO3- <=> ADP + Orthophosphate + Carboxyguanidine (R13626, EC 6.3.4.26). Catalysed by urea/guanidine carboxylase: APA32_13990.

Other genes on the map
  APA32_26000: ferredoxin [K04755]

Modules complete in this genome
  Pentose phosphate pathway (Pentose phosphate cycle) (M00004)
  Pentose phosphate pathway, oxidative phase, glucose-6P => ribulose-5P (M00006)
  Pentose phosphate pathway, non-oxidative phase, fructose-6P => ribose-5P (M00007)
  Assimilatory sulfate reduction, sulfate => H2S (M00176)
  Nicotinate degradation, nicotinate => fumarate (M00622)
  Phosphate acetyltransferase-acetate kinase pathway, acetyl-CoA => acetate (M00579)
  CAM (Crassulacean acid metabolism), light (M00169)
  Methylcitrate cycle (M00982)
